One subsystem of Path2Models BMID000000142520, a genome-scale metabolic model of Mycoplasma gallisepticum (strain R(high / passage 156)): 2 reactions and 1 gene.
The model assigns no subsystems; reactions are grouped by the KEGG pathway of their KEGG reaction, so a group may be only a fragment of its pathway. Arrows are two-way because the pipeline did not curate directions.

1. R07771, EC 2.7.7.63
   AMP + a [lipoyl-carrier protein] N6-lipoyl-L-lysine <=> lipoyl-AMP(1-) + apoprotein  (intracellular)
   Genes: MGAH_0158

2. ATP:lipoate adenylyltransferase, EC 2.7.7.63
   H(+) + lipoate + ATP <=> diphosphate(3-) + lipoyl-AMP(1-)  (intracellular)
   Genes: MGAH_0158

Subsystem: Lipoic acid metabolism